BU (cumbof/muODE): lipid IVA biosynthesis (H. pylori)
Organism: an organism or community that the file does not name
6 reactions and 6 genes.

1. (R)-3-Hydroxytetradecanoly-[acyl-carrier-protein]:UDP-N-acetyl-glucosamine 3-O-(3-hydroxytetradecanoyl)transferase, EC 2.3.1.129
   UDP-N-acetylglucosamine + HMA → UDP-3-O-(beta-hydroxymyristoyl)-N-acetylglucosamine + ACP  (cytosol)
   Genes: CP102263_1_1677

2. UDP-3-O-[(3R)-3-hydroxymyristoyl]-N-acetylglucosamine amidohydrolase, EC 3.5.1.108
   H2O + UDP-3-O-(beta-hydroxymyristoyl)-N-acetylglucosamine ⇌ Acetate + UDP-3-O-(beta-hydroxymyristoyl)-D-glucosamine  (cytosol)
   Genes: CP102263_1_1678

3. (3R)-3-hydroxymyristoyl-[acyl-carrier protein]:UDP-3-O-[(3R)-3-hydroxymyristoyl]-alpha-D-glucosamine N-acetyltransferase, EC 2.3.1.191
   UDP-3-O-(beta-hydroxymyristoyl)-D-glucosamine + HMA → H+ + UDP-2,3-bis(3-hydroxytetradecanoyl)glucosamine + ACP  (cytosol)
   Genes: CP102263_1_1679

4. UDP-2,3-bis[(3R)-3-hydroxymyristoyl]-alpha-D-glucosamine 2,3-bis[(3R)-3-hydroxymyristoyl]-beta-D-glucosaminyl 1-phosphate phosphohydrolase, EC 3.6.1.54
   H2O + UDP-2,3-bis(3-hydroxytetradecanoyl)glucosamine → 2 H+ + UMP + Lipid X  (cytosol)
   Genes: CP102263_1_492

5. UDP-2,3-bis(3-hydroxytetradecanoyl)glucosamine:2,3-bis-(3-hydroxytetradecanoyl)-alpha-D-glucosaminyl-1-phosphate 2,3-bis(3-hydroxytetradecanoyl)-glucosaminyltransferase, EC 2.4.1.182
   UDP-2,3-bis(3-hydroxytetradecanoyl)glucosamine + Lipid X ⇌ UDP + Lipid A disaccharide  (cytosol)
   Genes: CP102263_1_1527

6. ATP:2,3,2',3'-tetrakis(3-hydroxytetradecanoyl)-D-glucosaminyl-beta-D-1,6-glucosaminyl-alpha-phosphate 4-O'-phosphotransferase, EC 2.7.1.130
   ATP + Lipid A disaccharide → H+ + ADP + Lipid IV(A)  (cytosol)
   Genes: CP102263_1_1891